Bile acid synthesis in an organism or community that the file does not name
Subsystem of Skeletal Muscle ['T1(81375)'] (ACabbia/tissueModels-distance), a genome-scale metabolic model of an organism or community that the file does not name. It holds 29 reactions and 25 genes.
The model file names no subsystems; reactions are grouped by the subsystem or pathway that their identifiers have in BiGG, VMH, KEGG or MetaCyc, so a group may be only a fragment of its pathway.

1. Xanthosine-5-phosphate:ammonia ligase (AMP-forming) Purine metabolism EC:6.3.4.1
   ATP(4-) + ammonium + 5'-xanthylate(2-) => AMP(2-) + GMP(2-) + 2 H+ + diphosphate(3-)  (cytoplasm)
   Genes: HGNC:4378

2. Choloyl-CoA:glycine N-choloyltransferase Bile acid biosynthesis / Taurine and hypotaurine metabolism EC:2.3.1.65
   choloyl-CoA(4-) + glycine <=> coenzyme A(4-) + glycocholate  (cytoplasm)
   Genes: HGNC:932

3. glycine N-choloyltransferase EC:2.3.1.65
   chenodeoxycholoyl-CoA + glycine <=> coenzyme A(4-) + glycochenodeoxycholate  (cytoplasm)
   Genes: HGNC:932

4. RE2649
   H2O + propionyl-CoA(4-) <=> coenzyme A(4-) + H+ + propionate  (cytoplasm)
   Genes: HGNC:33128 or HGNC:33159 or HGNC:932

5. acyl-Coenzyme A dehydrogenase family, member 9  Bile acid biosynthesis EC:1.3.3.6
   (25R)-3alpha,7alpha,12alpha-trihydroxy-5beta-cholestan-26-oyl-CoA(4-) + dioxygen => 3alpha,7alpha,12alpha-trihydroxy-5beta-cholest-24-en-26-oyl-CoA + hydrogen peroxide  (peroxisome)
   Genes: HGNC:121 or HGNC:119

6. (24R,25R)-3alpha,7alpha,12alpha,24-tetrahydroxy-5beta-cholestanoyl- CoA hydro-lyase Bile acid biosynthesis EC:4.2.1.107
   3alpha,7alpha,12alpha-trihydroxy-5beta-cholest-24-en-26-oyl-CoA + H2O => 3alpha,7alpha,12alpha,24-tetrahydroxy-5beta-cholestan-26-oyl-CoA  (peroxisome)
   Genes: HGNC:5213

7. hydroxysteroid (17-beta) dehydrogenase 4  Bile acid biosynthesis EC:1.1.1.35
   3alpha,7alpha,12alpha,24-tetrahydroxy-5beta-cholestan-26-oyl-CoA + NAD(1-) => 3alpha,7alpha,12alpha-trihydroxy-24-oxo-5beta-cholestan-26-oyl-CoA(4-) + H+ + NADH(2-)  (peroxisome)
   Genes: HGNC:5213

8. Propanoyl-CoA:acetyl-CoA C-acyltransferase Bile acid biosynthesis EC:2.3.1.16
   chenodeoxycholoyl-CoA + 2 H+ + 2 NADH(2-) + propionyl-CoA(4-) => coenzyme A(4-) + 3alpha,7alpha-dihydroxy-5beta-cholestan-26-oyl-CoA + H2O + 2 NAD(1-)  (peroxisome)
   Genes: HGNC:82

9. RE1834
   choloyl-CoA(4-) + H2O <=> Cholate c + coenzyme A(4-) + H+  (mitochondrion)
   Genes: HGNC:18431 or HGNC:24157

10. RE1835, EC 3.1.2.27
   chenodeoxycholoyl-CoA + H2O <=> chenodeoxycholate + coenzyme A(4-) + H+  (mitochondrion)
   Genes: HGNC:18431 or HGNC:24157

11. RE2649
   H2O + propionyl-CoA(4-) => coenzyme A(4-) + H+ + propionate  (mitochondrion)
   Genes: HGNC:18431 or HGNC:24157

12. RE2814
   NAD(1-) + 26-hydroxycholesterol <=> H+ + NADH(2-) + 7alpha-hydroxycholest-4-en-3-one  (endoplasmic reticulum)

13. 3alpha,7alpha-Dihydroxy-5beta-cholestan-26-al:NAD+ oxidoreductase Bile acid biosynthesis EC:1.2.1.3
   H2O + NAD(1-) + 3alpha,7alpha-dihydroxy-5beta-cholestan-26-al <=> 3alpha,7alpha-dihydroxy-5beta-cholestan-26-oic acid + 2 H+ + NADH(2-)  (cytoplasm)
   Genes: HGNC:403 or HGNC:407 or HGNC:412 or HGNC:877

14. alcohol dehydrogenase Bile acid biosynthesis EC:1.1.1.1
   NAD(1-) + 5beta-cholestane-3alpha,7alpha,26-triol <=> H+ + NADH(2-) + 3alpha,7alpha-dihydroxy-5beta-cholestan-26-al  (cytoplasm)
   Genes: (HGNC:249 and HGNC:250 and HGNC:251) or HGNC:252 or HGNC:253 or HGNC:255 or HGNC:256

15. RE2625
   NAD(1-) + 5beta-cholestane-3alpha,7alpha,12alpha,26-tetrol <=> H+ + NADH(2-) + 3alpha,7alpha,12alpha-trihydroxy-5beta-cholestan-26-al  (cytoplasm)

16. RE3346
   2 H+ + NADH(2-) + 3alpha,7alpha,12alpha-trihydroxy-5beta-cholestan-26-oic acid <=> H2O + NAD(1-) + 3alpha,7alpha,12alpha-trihydroxy-5beta-cholestan-26-al  (cytoplasm)
   Genes: HGNC:405 or HGNC:412

17. RE2626
   H2O + NADP(3-) + 3alpha,7alpha,12alpha-trihydroxy-5beta-cholestan-26-al <=> 2 H+ + NADPH(4-) + 3alpha,7alpha,12alpha-trihydroxy-5beta-cholestan-26-oic acid  (cytoplasm)

18. 5beta-Cholestane-3alpha,7alpha,12alpha-triol,NADPH:oxygen oxidoreductase (26-hydroxylating) Bile acid biosynthesis EC:1.14.13.15
   H+ + NADPH(4-) + dioxygen + 5beta-cholestane-3alpha,7alpha,12alpha-triol <=> H2O + NADP(3-) + 5beta-cholestane-3alpha,7alpha,12alpha,26-tetrol  (cytoplasm)

19. 3alpha,7alpha,12alpha-Trihydroxy-5beta-cholestane:NADP+ oxidoreductase (B-specific); 3alpha,7alpha,12alpha-Trihydroxy-5beta-cholestane:NADP+ oxidoreductase Bile acid biosynthesis EC:1.1.1.50
   NADP(3-) + 5beta-cholestane-3alpha,7alpha,12alpha-triol <=> H+ + NADPH(4-) + 7alpha,12alpha-dihydroxy-5beta-cholestan-3-one  (cytoplasm)
   Genes: HGNC:387

20. RE1804
   NAD(1-) + 5beta-cholestane-3alpha,7alpha,26-triol <=> H+ + NADH(2-) + 3alpha,7alpha-dihydroxy-5beta-cholestan-26-al  (mitochondrion)
   Genes: HGNC:2605

21. RE2625
   NAD(1-) + 5beta-cholestane-3alpha,7alpha,12alpha,26-tetrol <=> H+ + NADH(2-) + 3alpha,7alpha,12alpha-trihydroxy-5beta-cholestan-26-al  (mitochondrion)
   Genes: HGNC:2605

22. RE2814
   NAD(1-) + 26-hydroxycholesterol <=> H+ + NADH(2-) + 7alpha-hydroxycholest-4-en-3-one  (mitochondrion)

23. RE3346
   2 H+ + NADH(2-) + 3alpha,7alpha,12alpha-trihydroxy-5beta-cholestan-26-oic acid => H2O + NAD(1-) + 3alpha,7alpha,12alpha-trihydroxy-5beta-cholestan-26-al  (mitochondrion)
   Genes: HGNC:404 or HGNC:407 or HGNC:877

24. RE2626
   H2O + NADP(3-) + 3alpha,7alpha,12alpha-trihydroxy-5beta-cholestan-26-al <=> 2 H+ + NADPH(4-) + 3alpha,7alpha,12alpha-trihydroxy-5beta-cholestan-26-oic acid  (mitochondrion)
   Genes: HGNC:2605

25. RE1807
   H2O + NADP(3-) + 3alpha,7alpha-dihydroxy-5beta-cholestan-26-al <=> 3alpha,7alpha-dihydroxy-5beta-cholestan-26-oic acid + 2 H+ + NADPH(4-)  (mitochondrion)
   Genes: HGNC:2605

26. RE1810
   2 H+ + 2 NADPH(4-) + 7alpha-hydroxycholest-4-en-3-one => 2 NADP(3-) + 5beta-cholestane-3alpha,7alpha-diol  (mitochondrion)

27. RE1827
   NADP(3-) + 26-hydroxycholesterol <=> 3beta-hydroxy-5-cholestenal + H+ + NADPH(4-)  (mitochondrion)
   Genes: HGNC:2605

28. RE1830
   3beta-hydroxy-5-cholestenal + H2O + NADP(3-) <=> 3beta-hydroxy-5-cholestene-27-oate + 2 H+ + NADPH(4-)  (mitochondrion)
   Genes: HGNC:2605

29. RE1829
   3beta,7alpha-dihydroxy-5-cholestenoate + NADP(3-) <=> 7alpha-hydroxy-3-oxo-4-cholestenoic acid anion + H+ + NADPH(4-)  (mitochondrion)
   Genes: HGNC:2605

Genes: HGNC:4378, HGNC:932, HGNC:403, HGNC:407, HGNC:412, HGNC:877, HGNC:82, HGNC:121, HGNC:119, HGNC:249, HGNC:250, HGNC:251, HGNC:252, HGNC:253, HGNC:255, HGNC:256, HGNC:5213, HGNC:387, HGNC:2605, HGNC:18431, HGNC:24157, HGNC:33128, HGNC:33159, HGNC:405, HGNC:404